Pathway: Glyoxylate and dicarboxylate metabolism - Picosynechococcus sp. PCC 7003
KEGG pathway syl00630
Organism: Picosynechococcus sp. PCC 7003 (Prokaryotes > Bacteria > Cyanobacteriota > Picosynechococcus)
Genes are placed on KEGG's reference pathway by orthology. The organism may not use every step.
Class: Metabolism > Carbohydrate metabolism

## Photorespiration (module M00532, partly present)
Step 1: D-Ribulose 1,5-bisphosphate => 2-Phosphoglycolate + 3-Phospho-D-glycerate. D-Ribulose 1,5-bisphosphate + Oxygen <=> 3-Phospho-D-glycerate + 2-Phosphoglycolate (R03140, EC 4.1.1.39). Catalysed by ribulose-bisphosphate carboxylase large chain: AWQ21_09450.
Step 2: 2-Phosphoglycolate => Glycolate. 2-Phosphoglycolate + H2O <=> Glycolate + Orthophosphate (R01334, EC 3.1.3.18). Catalysed by phosphoglycolate phosphatase: AWQ21_10425, AWQ21_10925.
Step 3: Glycolate + Oxygen <=> Glyoxylate + Hydrogen peroxide (R00475, EC 1.1.3.15). Catalysed by glycolate dehydrogenase FAD-linked subunit: AWQ21_14375; glycolate dehydrogenase FAD-binding subunit: AWQ21_03570; glycolate dehydrogenase iron-sulfur subunit: AWQ21_08335.
Step 4: Hydrogen peroxide => Oxygen. Reaction R00009. No gene is listed for this step.
Step 5: From the product of step 3: Glyoxylate + L-Glutamate => 2-Oxoglutarate + Glycine. Glycine + 2-Oxoglutarate <=> Glyoxylate + L-Glutamate (R00372, EC 2.6.1.44). Catalysed by alanine-glyoxylate transaminase / serine-glyoxylate transaminase / serine-pyruvate transaminase: AWQ21_00900.
- Alternative to step 5: Glyoxylate => Glycine. L-Alanine + Glyoxylate <=> Pyruvate + Glycine (R00369, EC 2.6.1.44). Catalysed by alanine-glyoxylate transaminase / serine-glyoxylate transaminase / serine-pyruvate transaminase: AWQ21_00900.
Step 6: Glycine => L-Serine. 5,10-Methylenetetrahydrofolate + Glycine + H2O <=> Tetrahydrofolate + L-Serine (R00945, EC 2.1.2.1). Catalysed by glycine hydroxymethyltransferase: glyA (AWQ21_12380).
Step 7: L-Serine + Glyoxylate <=> Hydroxypyruvate + Glycine (R00588, EC 2.6.1.45). Catalysed by alanine-glyoxylate transaminase / serine-glyoxylate transaminase / serine-pyruvate transaminase: AWQ21_00900.
Step 8: Hydroxypyruvate => D-Glycerate. Reaction R01388 or R01392. No gene is listed for this step.
Step 9: D-Glycerate => 3-Phospho-D-glycerate. ATP + D-Glycerate <=> ADP + 3-Phospho-D-glycerate (R01514, EC 2.7.1.31). Catalysed by D-glycerate 3-kinase: AWQ21_00140.
Step 10: From the product of step 7: Glycine => Ammonia. Glycine + Tetrahydrofolate + NAD+ <=> 5,10-Methylenetetrahydrofolate + Ammonia + CO2 + NADH + H+ (R01221, EC 1.4.1.27). Catalysed by glycine cleavage system P protein (glycine dehydrogenase): AWQ21_10525; dihydrolipoyl dehydrogenase: AWQ21_05505; glycine cleavage system T protein (aminomethyltransferase): AWQ21_07670; glycine cleavage system H protein: AWQ21_01835.

## Glyoxylate cycle (module M00012, partly present)
Step 1: Acetyl-CoA + Oxaloacetate <=> Citrate. Citrate + CoA <=> Acetyl-CoA + H2O + Oxaloacetate (R00351, EC 2.3.3.5). Catalysed by 2-methylcitrate synthase: AWQ21_11440.
Step 2: Citrate <=> cis-Aconitate. Citrate <=> cis-Aconitate + H2O (R01325, EC 4.2.1.3). Catalysed by aconitate hydratase 2 / 2-methylisocitrate dehydratase: AWQ21_07770.
Step 3: cis-Aconitate <=> Isocitrate. Isocitrate <=> cis-Aconitate + H2O (R01900, EC 4.2.1.3). Catalysed by aconitate hydratase 2 / 2-methylisocitrate dehydratase: AWQ21_07770.
Step 4: Isocitrate => Glyoxylate. Reaction R00479. No gene is listed for this step.
Step 5: Acetyl-CoA + Glyoxylate => (S)-Malate. Reaction R00472 or R00473 then R10612. No gene is listed for this step.
Step 6: (S)-Malate <=> Oxaloacetate. (S)-Malate + NAD+ <=> Oxaloacetate + NADH + H+ (R00342, EC 1.1.1.37). Catalysed by malate dehydrogenase: AWQ21_10670.

## Further reactions
- Glycolate => Glyoxylate. Glycolate + Acceptor <=> Glyoxylate + Reduced acceptor (R00476, EC 1.1.99.14). Catalysed by glycolate dehydrogenase FAD-linked subunit: AWQ21_14375; glycolate dehydrogenase FAD-binding subunit: AWQ21_03570; glycolate dehydrogenase iron-sulfur subunit: AWQ21_08335.
- L-Glutamate => L-Glutamine. ATP + L-Glutamate + Ammonia <=> ADP + Orthophosphate + L-Glutamine (R00253, EC 6.3.1.2). Catalysed by glutamine synthetase: AWQ21_01240, AWQ21_07930.
- L-Glutamine + 2-Oxoglutarate => L-Glutamate. 2 L-Glutamate + 2 Oxidized ferredoxin <=> L-Glutamine + 2-Oxoglutarate + 2 Reduced ferredoxin + 2 H+ (R00021, EC 1.4.7.1). Catalysed by glutamate synthase (ferredoxin): AWQ21_12565.
- Acetate => Acetyl-CoA. ATP + Acetate + CoA <=> AMP + Diphosphate + Acetyl-CoA (R00235, EC 6.2.1.1). Catalysed by acetyl-CoA synthetase: AWQ21_09270.
- 4-Hydroxy-2-oxoglutarate <=> Pyruvate + Glyoxylate (R00470, EC 4.1.3.42). Catalysed by 2-dehydro-3-deoxyphosphogluconate aldolase / (4S)-4-hydroxy-2-oxoglutarate aldolase: AWQ21_00650.
- N-Formylderivatives => Formate. 10-Formyltetrahydrofolate + H2O <=> Formate + Tetrahydrofolate (R00944, EC 3.5.1.10). Catalysed by formyltetrahydrofolate deformylase: AWQ21_04605.

## Compounds on the reference map, across all species
Oxygen; CO2; Ammonia; Pyruvate; Acetyl-CoA; L-Glutamate; 2-Oxoglutarate; Hydrogen peroxide; Acetate; Oxaloacetate; Glycine; Succinate; Glyoxylate; Formate; L-Glutamine; L-Serine; Succinyl-CoA; Propanoyl-CoA; Glycerone phosphate; Butanoyl-CoA; (S)-Malate; Citrate; Glycolate; Hydroxypyruvate; 3-Phospho-D-glycerate; Oxalate; D-Glycerate; Glycolaldehyde; Isocitrate; Oxalyl-CoA; Acetoacetyl-CoA; cis-Aconitate; meso-Tartaric acid; 2-Phospho-D-glycerate; (S)-Methylmalonyl-CoA; Formyl-CoA; Crotonoyl-CoA; Pentanoyl-CoA; (R,R)-Tartaric acid; Dihydroxyfumarate; 2-Phosphoglycolate; 4-Hydroxy-2-oxoglutarate; 2-Hydroxy-3-oxopropanoate; D-Ribulose 1,5-bisphosphate; (R)-Methylmalonyl-CoA; Ethylene glycol; Mesaconate; 3-Ethylmalate; 3-Oxalomalate; 3-Propylmalate; Formyl phosphate; 2-Hydroxy-3-oxoadipate; 2-Hydroxy-3-oxosuccinate; trans-2,3-Epoxysuccinate; (R)-3-Hydroxybutanoyl-CoA; L-threo-3-Methylaspartate; L-Malyl-CoA; L-erythro-3-Methylmalyl-CoA; 2-Methylfumaryl-CoA; N-Formylderivatives; (2S)-Ethylmalonyl-CoA; (2S)-Methylsuccinyl-CoA; (2R)-Ethylmalonyl-CoA; D-Ribulose 1-phosphate

## Modules complete in this genome
- Glycine cleavage system (M00621)

## Related pathways
- Glycolysis / Gluconeogenesis; Citrate cycle (TCA cycle); Pentose phosphate pathway; Fatty acid degradation; Purine metabolism; Alanine, aspartate and glutamate metabolism; Glycine, serine and threonine metabolism; Pyruvate metabolism; Carbon fixation by Calvin cycle; Vitamin B6 metabolism; Nitrogen metabolism
